filtered-Reactions.tbl (DriesClose/Validation-PaRMMoSaHN): 4-aminobutanoate degradation I
Organism: an organism or community that the file does not name
3 reactions and 5 genes.

reaction | equation | compartment | EC | gene rule | PMID
rxn00657_c0: beta-alanine:2-oxoglutarate aminotransferase | 2-Oxoglutarate + beta-Alanine ⇌ L-Glutamate + 3-Oxopropanoate | cytosol | 2.6.1.19 | EGBHEG_00955 or EGBHEG_09505 | -
rxn01204_c0: 4-Aminobutanoate:2-oxoglutarate aminotransferase | 2-Oxoglutarate + GABA ⇌ L-Glutamate + 4-Oxobutanoate | cytosol | 2.6.1.19 | EGBHEG_09505 | -
rxn00508_c0: Succinate-semialdehyde:NAD+ oxidoreductase | H2O + NAD + 4-Oxobutanoate → 2 H+ + NADH + Succinate | cytosol | 1.2.1.24 | EGBHEG_04120 or EGBHEG_26430 or EGBHEG_26450 | -